A KEGG organism pathway
Organism: Bacillus cereus B4264 (Prokaryotes > Bacteria > Bacilli > Bacillus)
Projected from a reference pathway through KEGG orthologs, so not all of it need apply to this organism.

Reaction sequence 1
1) Nitrate => Nitrite. Nitrite + Acceptor + H2O <=> Nitrate + Reduced acceptor (R00798, EC 1.7.99.-). Catalysed by nitrate reductase / nitrite oxidoreductase, alpha subunit: narG (BCB4264_A2135); nitrate reductase / nitrite oxidoreductase, beta subunit: narH (BCB4264_A2136); nitrate reductase gamma subunit: narI (BCB4264_A2138).
2) Nitrite => Ammonia. Ammonia + 2 H2O + 6 Oxidized ferredoxin <=> Nitrite + 6 Reduced ferredoxin + 6 H+ (R00790, EC 1.7.7.1). Catalysed by ferredoxin-nitrite reductase: BCB4264_A1479. Alternatively: Ammonia + 3 NAD+ + 2 H2O <=> Nitrite + 3 NADH + 3 H+ (R00787, EC 1.7.1.4). Catalysed by nitrite reductase [NAD(P)H] small subunit: nirD (BCB4264_A2151); nitrite reductase [NAD(P)H] large subunit: nirB (BCB4264_A2152). Alternatively: Ammonia + 3 NADP+ + 2 H2O <=> Nitrite + 3 NADPH + 3 H+ (R00789, EC 1.7.1.4). Catalysed by nitrite reductase [NAD(P)H] small subunit: nirD; nitrite reductase [NAD(P)H] large subunit: nirB.

Further reactions
* Nitrate => Nitrite. Nitrate + Hydroquinone <=> Nitrite + Quinone + H2O (R09497, EC 1.7.5.1). Catalysed by nitrate reductase / nitrite oxidoreductase, alpha subunit: narG; nitrate reductase / nitrite oxidoreductase, beta subunit: narH; nitrate reductase gamma subunit: narI.

The pathway described above: Nitrogen cycle - Bacillus cereus B4264
KEGG pathway bcb01310
Class: Pathway map
